Phosphatidylcholine Biosynthesis PC(24:0/22:5(7Z,10Z,13Z,16Z,19Z)) (SMP0131334, PW133002)

Organism: Mus musculus
Category: Metabolite Pathway / Metabolic
Propagated by homology from PW015894

Reactions among these elements
1. Ethanolamine + Adenosine triphosphate => O-Phosphoethanolamine + Adenosine diphosphate + Hydrogen Ion; catalysed by Choline/ethanolamine kinase (Chka)
2. Cytidine triphosphate + O-Phosphoethanolamine => Pyrophosphate + CDP-ethanolamine; catalysed by Ethanolamine-phosphate cytidylyltransferase (Pcyt2)
3. CDP-ethanolamine + DG(24:0/22:5(7Z,10Z,13Z,16Z,19Z)/0:0) => Cytidine monophosphate + PE(24:0/22:5(7Z,10Z,13Z,16Z,19Z)); catalysed by Choline/ethanolaminephosphotransferase
4. S-Adenosylmethionine + PE(24:0/22:5(7Z,10Z,13Z,16Z,19Z)) => S-Adenosylhomocysteine + PE-NMe(24:0/22:5(7Z,10Z,13Z,16Z,19Z)); catalysed by Phosphatidylethanolamine N-methyltransferase
5. PE-NMe(24:0/22:5(7Z,10Z,13Z,16Z,19Z)) + S-Adenosylmethionine => PE-NMe2(24:0/22:5(7Z,10Z,13Z,16Z,19Z)) + S-Adenosylhomocysteine; catalysed by Phosphatidylethanolamine N-methyltransferase
6. S-Adenosylmethionine + PE-NMe2(24:0/22:5(7Z,10Z,13Z,16Z,19Z)) => S-Adenosylhomocysteine + PC(24:0/22:5(7Z,10Z,13Z,16Z,19Z)); catalysed by Phosphatidylethanolamine N-methyltransferase
7. Choline + Adenosine triphosphate => Phosphorylcholine + Adenosine diphosphate; catalysed by Choline/ethanolamine kinase (Chka)
8. Phosphorylcholine + Cytidine triphosphate + Hydrogen Ion => CDP-Choline + Pyrophosphate; catalysed by Choline-phosphate cytidylyltransferase (Pcyt1a)
9. CDP-Choline + DG(24:0/22:5(7Z,10Z,13Z,16Z,19Z)/0:0) => Cytidine monophosphate + Hydrogen Ion + PC(24:0/22:5(7Z,10Z,13Z,16Z,19Z)); catalysed by Choline/ethanolaminephosphotransferase
10. PS(24:0/22:5(7Z,10Z,13Z,16Z,19Z)) => PE(24:0/22:5(7Z,10Z,13Z,16Z,19Z)) + Carbon dioxide; catalysed by Phosphatidylserine decarboxylase

Proteins
Ethanolamine-phosphate cytidylyltransferase (Pcyt2, Q922E4); Phosphatidylethanolamine N-methyltransferase (Pemt, Q61907); Phosphatidylethanolamine N-methyltransferase (Pemt, Q8R0I1); Choline-phosphate cytidylyltransferase; Choline/ethanolamine kinase; Choline/EthanolaminePhosphoTransferase

Genes in the diagram
Chka, Cept1

Metabolites
Adenosine diphosphate; Adenosine triphosphate; Carbon dioxide; CDP-Choline; CDP-ethanolamine; Choline; Cytidine monophosphate; Cytidine triphosphate; DG(24:0/22:5(7Z,10Z,13Z,16Z,19Z)/0:0); Ethanolamine; Hydrogen Ion; O-Phosphoethanolamine; PC(24:0/22:5(7Z,10Z,13Z,16Z,19Z)); PE(24:0/22:5(7Z,10Z,13Z,16Z,19Z)); PE-NMe(24:0/22:5(7Z,10Z,13Z,16Z,19Z)); PE-NMe2(24:0/22:5(7Z,10Z,13Z,16Z,19Z)); Phosphorylcholine; PS(24:0/22:5(7Z,10Z,13Z,16Z,19Z)); Pyrophosphate; S-Adenosylhomocysteine; S-Adenosylmethionine

Summary
Phosphatidylcholines (PC) are a class of phospholipids that incorporate a phosphocholine headgroup into a diacylglycerol backbone. They are the most abundant phospholipid in eukaryotic cell membranes and has both structural and signalling roles. In eukaryotes, there exist two phosphatidylcholine biosynthesis pathways: the Kennedy pathway and the methylation pathway. The Kennedy pathway begins with the direct phosphorylation of free choline into phosphocholine followed by conversion into CDP-choline and subsequently phosphatidylcholine. It is the major synthesis route in animals. The methylation pathway involves the 3 successive methylations of phosphatidylethanolamine to form phosphatidylcholine. The first reaction of the Kennedy pathway involves the cytosol-localized enzyme choline/ethanolamine kinase catalyzing the conversion of choline into phosphocholine. Second, choline-phosphate cytidylyltransferase, localized to the endoplasmic reticulum membrane, catalyzes the conversion of phosphocholine to CDP-choline. Last, choline/ethanolaminephosphotransferase catalyzes phosphatidylcholine biosynthesis from CDP-choline. It requires either magnesium or manganese ions as cofactors. A parallel Kennedy pathway forms phosphatidylethanolamine from ethanolamine - the only difference being a different enzyme, ethanolamine-phosphate cytidylyltransferase, catalyzing the second step. Phosphatidylethanolamine is also synthesized from phosphatidylserine in the mitochondrial membrane by phosphatidylserine decarboxylase. Phosphatidylethanolamine funnels into the methylation pathway in which phosphatidylethanolamine N-methyltransferase (PEMT) then catalyzes three sequential N-methylation steps to convert phosphatidylethanolamine to phosphatidylcholine. PEMT uses S-adenosyl-L-methionine as a methyl donor.

References
PMID 8307580, PMID 7918629, PMID 9148929, PMID 15489334, PMID 21183079, PMID 9714798, PMID 10706593, PMID 19468303